One subsystem of Latilactobacillus_fuchuensis_ELA214068__testmultiplegenomes.RAST.fbamodel (TheMEMOLab/SalmonMicrobialGenomeAtlas_SMGA), a genome-scale metabolic model of Latilactobacillus fuchuensis: 15 reactions and 3 genes.
The model file names no subsystems; reactions are grouped by the subsystem or pathway that their identifiers have in BiGG, VMH, KEGG or MetaCyc, so a group may be only a fragment of its pathway.

reaction | equation | compartment | EC | gene rule | PMID
protoheme ferro lyase protoporphyrin forming | Protoporphyrin + Fe2+ ⇌ Heme + 2 H+ | cytosol_0 | 4.99.1.1 | Latilactobacillus_fuchuensis_ELA214068__testmultiplegenomes.RAST.CDS.979 | -
ATP:cob(I)yrinic acid-a,c-diamide Cobeta-adenosyltransferase | ATP + H+ + Cob(I)yrinate diamide → Triphosphate + Adenosyl cobyrinate diamide | cytosol_0 | 2.5.1.17 | Latilactobacillus_fuchuensis_ELA214068__testmultiplegenomes.RAST.CDS.1289 or Latilactobacillus_fuchuensis_ELA214068__testmultiplegenomes.RAST.CDS.831 | -
ATP:cobinamide Cobeta-adenosyltransferase | ATP + H+ + Cobinamide → Triphosphate + Adenosyl cobinamide | cytosol_0 | 2.5.1.17 | Latilactobacillus_fuchuensis_ELA214068__testmultiplegenomes.RAST.CDS.1289 or Latilactobacillus_fuchuensis_ELA214068__testmultiplegenomes.RAST.CDS.831 | -
Adenosyl cobinamide kinase | Adenosyl cobinamide + ATP → Adenosyl cobinamide phosphate + ADP + H+ | cytosol_0 | 2.7.1.156 | unknown gene | -
Adenosyl cobinamide phosphate guanyltransferase | GTP + Adenosyl cobinamide phosphate → PPi + Adenosylcobinamide-GDP + H+ | cytosol_0 | 2.7.7.62 | unknown gene | -
Adenosylcobalamin 5'-phosphate synthase | Adenosylcobinamide-GDP + alpha-Ribazole → H+ + Calomide + GMP | cytosol_0 | 2.7.8.26 | unknown gene | -
ATP:cob(I)alamin Co-beta-adenosyltransferase | ATP + Cbl → Calomide + Triphosphate | cytosol_0 | 2.5.1.17 | Latilactobacillus_fuchuensis_ELA214068__testmultiplegenomes.RAST.CDS.831 or Latilactobacillus_fuchuensis_ELA214068__testmultiplegenomes.RAST.CDS.1289 | -
5 aminolevulinate hydro lyase adding 5 aminolevulinate and cyclizing porphobilinogen forming | 2 5-Aminolevulinate → Porphobilinogen + H+ + 2 H2O | cytosol_0 | 4.2.1.24 | unknown gene | -
porphobilinogen 4 2 carboxyethyl 3 carboxymethylpyrrol 2 ylmethyltransferase hydrolysing | H2O + 4 Porphobilinogen → 4 NH3 + Hydroxymethylbilane | cytosol_0 | 2.5.1.61, 4.3.1.8 | unknown gene | -
Hydroxymethylbilane hydro-lyase(cyclizing) | Hydroxymethylbilane → H2O + UroporphyrinogenIII | cytosol_0 | 4.2.1.75 | unknown gene | -
S-Adenosyl-L-methionine:uroporphyrin-III C-methyltransferase | 2 S-Adenosyl-L-methionine + UroporphyrinogenIII → Precorrin 2 + H+ + 2 S-Adenosyl-homocysteine | cytosol_0 | 2.1.1.107 | unknown gene | -
S-Adenosyl-L-methionine:uroporphyrin-III C-methyltransferase | Precorrin 2 + NAD → Sirohydrochlorin + 2 H+ + NADH | cytosol_0 | 1.3.1.76 | unknown gene | -
S-Adenosyl-L-methionine:uroporphyrin-III C-methyltransferase | Sirohydrochlorin + Fe2+ → 2 H+ + Siroheme | cytosol_0 | 4.99.1.4 | unknown gene | -
Nicotinate nucleotide dimethylbenzimidazole phospho D ribosyltransferase | Dimethylbenzimidazole + Nicotinate ribonucleotide → alpha-Ribazole 5'-phosphate + H+ + Niacin | cytosol_0 | 2.4.2.21 | unknown gene | -
alpha-ribazole 5-phosphate phosphatase | H2O + alpha-Ribazole 5'-phosphate → Phosphate + alpha-Ribazole | cytosol_0 | 3.1.3.73 | unknown gene | -

Genes: Latilactobacillus_fuchuensis_ELA214068__testmultiplegenomes.RAST.CDS.979, Latilactobacillus_fuchuensis_ELA214068__testmultiplegenomes.RAST.CDS.1289, Latilactobacillus_fuchuensis_ELA214068__testmultiplegenomes.RAST.CDS.831

Subsystem: Porphyrin and chlorophyll metabolism